SRR9275343.asm1 (Gibbons-Lab/2021_microbiome_course_data), a genome-scale metabolic model of an organism or community that the file does not name: subsystems with one or two reactions
The model file names no subsystems; reactions are grouped by the subsystem or pathway that their identifiers have in BiGG, VMH, KEGG or MetaCyc, so a group may be only a fragment of its pathway.

Pantothenate and CoA biosynthesis
1. 2-dehydropantoate formaldehyde-lyase (3-methyl-2-oxobutanoate-forming) (2DHPFALDL), EC 2.1.2.11, 4.1.2.12
   2-Dehydropantoate ⇌ 3-Methyl-2-oxobutanoate + Formaldehyde  (cytosol)

Ubiquinone and other terpenoid-quinone biosynthesis
1. 2 succinyl 6 hydroxy 2 4 cyclohexadiene 1 carboxylate synthase (2S6HCCi), EC 2.2.1.9, 2.5.1.64, 4.1.1.71, 4.1.3.-, 4.2.99.20
   2-Oxoglutarate + H+ + Isochorismate ⇌ 2-Succinyl-6-hydroxy-2,4-cyclohexadiene-1-carboxylate + CO2 + Pyruvate  (cytosol)
2. R05611 (OPP)
   All-trans-Heptaprenyl diphosphate + Isopentenyl diphosphate → All-trans-Octaprenyl diphosphate + Diphosphate  (cytosol)

Benzoate degradation
1. 3-oxoadipyl-CoA thiolase (3OXCOAT), EC 2.3.1.16, 2.3.1.174
   CoA + 3-Oxoadipyl-CoA → Acetyl-CoA + Succinyl-CoA  (cytosol)
2. 4 carboxymuconolactone decarboxylase (CMLDC), EC 4.1.1.44
   4-Carboxymuconolactone + H+ → 5-Oxo-4,5-dihydrofuran-2-acetate + CO2  (cytosol)
   Genes: k79_42_11

Aminosugars metabolism
1. Phosphoacetylglucosamine mutase (ACGAMPM), EC 5.4.2.3
   N-Acetyl-D-glucosamine 6-phosphate ⇌ N-Acetyl-D-glucosamine 1-phosphate  (cytosol)
   Genes: k79_65_66

Riboflavin metabolism
1. Acid phosphatase (FMN) (ACP1_FMN), EC 3.1.3.102, 3.1.3.2
   FMN C17H19N4O9P + H2O → Phosphate + Riboflavin C17H20N4O6  (cytosol)
   Genes: k79_31_18 or k79_63_1
2. Diaminohydroxyphosphoribosylaminopyrimidine deaminase (DHPPDA)
   2 5 Diamino 6 hydroxy 4 5 phosphoribosylamino pyrimidine + H2O + H+ → 5-Amino-6-(5'-phosphoribosylamino)uracil + Ammonium  (cytosol)
   Genes: k79_23_58

Selenoamino acid metabolism
1. O3-Acetyl-L-serine acetate-lyase (adding hydrogen sulfide), cytosol (ACSERL), EC 2.5.1.47
   O-Acetyl-L-serine + Selenide → Acetate + Selenocysteine  (cytosol)
   Genes: k79_61_347
2. Selenocysteine lyase (nadph) (SELCYSLY3)
   NADPH + Selenocysteine → L-Alanine + NADP+ + Selenide  (cytosol)
   Genes: k79_61_103

Lysine biosynthesis
1. E N-acetyl-L,L-diaminopimelate aminotransferase (ADAPAT), EC 2.6.1.-
   L-Glutamate + N-Acetyl-L-2-amino-6-oxopimelate ⇌ 2-Oxoglutarate + N6-Acetyl-LL-2,6-diaminoheptanedioate  (cytosol)
   Genes: k79_36_62
2. N-acetyl-L,L-diaminopimelate deacetylase (DAPDA), EC 3.5.1.47
   H2O + N6-Acetyl-LL-2,6-diaminoheptanedioate ⇌ LL-2,6-Diaminoheptanedioate + Acetate  (cytosol)
   Genes: k79_31_17

Nucleotides
1. Adenylate kinase (d form) (ADKd)
   DAMP + DATP ⇌ 2 DADP  (cytosol)
   Genes: k79_63_49
2. ADPglucose diphosphatase (ADPGLC), EC 3.6.1.13, 3.6.1.21, 3.6.1.9
   ADPglucose + H2O → AMP + D-Glucose 1-phosphate + 2 H+  (cytosol)
   Genes: k79_61_136

Amino acid metabolism: Cysteine and Methionine metabolism
1. O-aceytlhomoserine thiol lyase (AHSERL2_1)
   O Acetyl L homoserine + Hydrogen sulfide → Acetate + L-Homocysteine + H+  (cytosol)
   Genes: k79_23_55 or k79_61_235

IMP Biosynthesis
1. Phosphoribosylaminoimidazole carboxylase (AIRCr), EC 4.1.1.21
   5-amino-1-(5-phospho-D-ribosyl)imidazole + CO2 ⇌ 5-amino-1-(5-phospho-D-ribosyl)imidazole-4-carboxylate + H+  (cytosol)
   Genes: k79_61_318 or k79_61_319 or (k79_61_318 and k79_61_319)

Stickland Reaction
1. Branched-chain-amino-acid transaminase (ILETA2)
   (S)-3-Methyl-2-oxopentanoate + L-Glutamate ⇌ 2-Oxoglutarate + L-Isoleucine  (cytosol)
   Genes: k79_5_133 or k79_61_70
2. D-alanine transaminase (ALATA_D), EC 2.6.1.21
   2-Oxoglutarate + D-Alanine ⇌ D-Glutamate + Pyruvate  (cytosol)
   Genes: k79_44_142

Glycerolipid metabolism
1. Alcohol dehydrogenase  glycerol  NADP (ALCD19y), EC 1.1.1.2, 1.1.1.21, 1.1.1.372, 1.1.1.72
   D-Glyceraldehyde + H+ + NADPH ⇌ Glycerol + NADP+  (cytosol)
   Genes: k79_23_73 or k79_36_18 or k79_44_8 or k79_49_94 or k79_63_72
2. Dihydroxyacetone kinase (DHAK), EC 2.7.1.29
   ATP + Dihydroxyacetone → ADP + Dihydroxyacetone phosphate + H+  (cytosol)
   Genes: k79_41_32

Other Amino Acid Metabolism
1. Amidase (AMID4), EC 3.5.1.4
   Acetamide + H2O → Acetate + Ammonium  (cytosol)
   Genes: k79_44_120
2. Choline dehydrogenase (CHOLD), EC 1.1.1.1
   Choline + NAD+ → Betaine aldehyde + H+ + NADH  (cytosol)
   Genes: k79_23_73 or k79_63_72

Phenylalanine, tyrosine and tryptophan biosynthesis
1. Anthranilate synthase 2 (ANS2), EC 4.1.3.27
   Chorismate + Ammonium → Anthranilate + H2O + H+ + Pyruvate  (cytosol)
   Genes: k79_5_101 or k79_61_25 or (k79_5_101 and k79_61_25)

Cofactor and Prosthetic Group Biosynthesis, Pantothenate and CoA Biosynthesis
1. ATP:pantetheine-4'-phosphate adenylyltransferase (APPAT), EC 2.7.7.3
   ATP + H+ + Pantetheine 4'-phosphate → Dephospho-CoA + Diphosphate  (cytosol)
   Genes: k79_63_164

Alanine, aspartate and glutamate metabolism
1. Aspartate 4-decarboxylase (ASP4DC), EC 4.1.1.12
   L-Aspartate + H+ → L-Alanine + CO2  (cytosol)
   Genes: k79_45_24

Cellulose Metabolism
1. Cellobiose phosphorylase (CEPA), EC 2.4.1.20
   Cellobiose + Phosphate ⇌ D-Glucose 1-phosphate + D-Glucose  (cytosol)
   Genes: k79_23_33

Carbon metabolism
1. MNXR26399 (COCO2)
   Carbon monoxide + 2 Oxidized ferredoxin + H2O ⇌ CO2 + 2 Reduced ferredoxin + 2 H+  (cytosol)

Heavy Metal Tolerance
1. Copper  Cu2  transport out via proton antiport  periplasm (CU2t4pp)
   Copper [cytosol] + H+ [periplasm] + Potassium [periplasm] → Copper [periplasm] + H+ [cytosol] + Potassium [cytosol]
   Genes: k79_49_43

One carbon pool by folate
1. Dihydrofolate reductase (NAD+) (DHFR2i), EC 1.5.1.3
   7,8-Dihydrofolate + H+ + NADH → NAD+ + 5,6,7,8-Tetrahydrofolate  (cytosol)
   Genes: k79_63_3
2. Glycine cleavage complex (GCCb), EC 2.1.2.10
   S Aminomethyldihydrolipoylprotein CH6NS2X + 5,6,7,8-Tetrahydrofolate → Dihydrolipolprotein H2S2X + 5,10-Methylenetetrahydrofolate + Ammonium  (cytosol)
   Genes: k79_65_18

Alternate Carbon, Ascorbate and Aldarate Metabolism
1. 2 5 diketo D gluconate reductase (DKGLCNR3)
   2,5-diketo-D-gluconate + H+ + NADPH → 2-Dehydro-D-gluconate + NADP+  (cytosol)
   Genes: k79_49_94

NAD Metabolism
1. Deamino-NAD+ nucleotidohydrolase (DNADDP), EC 3.6.1.22, 3.6.1.9
   Deamino-NAD+ + H2O → AMP + 2 H+ + Nicotinate D-ribonucleotide  (cytosol)
   Genes: k79_65_16
2. Nicotinate-mononucleotide adenylyltransferase (NADS2), EC 6.3.5.1
   ATP + Deamino-NAD+ + L-Glutamine + H2O → AMP + L-Glutamate + H+ + NAD+ + Diphosphate  (cytosol)
   Genes: k79_31_16

Pyrimidine catabolism
1. Dihydrouracil dehydrogenase (NADP) (DURAD), EC 1.3.1.2
   5,6-dihydrouracil + NADP+ ⇌ H+ + NADPH + Uracil  (cytosol)
   Genes: k79_61_49 or (k79_5_120 and k79_61_49)

Methionine Salvage
1. Enolase-phosphatase E1 (ENOPH), EC 3.1.3.77
   2,3-diketo-5-methylthio-1-phosphopentane + H2O → 1,2-Dihydroxy-5-(methylthio)pent-1-en-3-one + Phosphate  (cytosol)

Fatty Acid Degradation
1. Fatty acid  CoA ligase  tetradecanoate (FACOAL140)
   ATP + CoA + Tetradecanoate (n-C14:0) → AMP + Diphosphate + Tetradecanoyl-CoA (n-C14:0CoA)  (cytosol)
   Genes: k79_44_19 or k79_61_35 or k79_61_40 or k79_61_92
2. R hydroxy acyl CoA thioesterase  C40 (HBRCH)
   (R)-3-Hydroxybutyryl-CoA + H2O → (R)-3-Hydroxybutanoate + CoA + H+  (cytosol)
   Genes: k79_23_62

Transport, solvent extrusion
1. Formaldehyde extrusion  pp (FALDtpp2)
   Formaldehyde [cytosol] + H+ [periplasm] → Formaldehyde [periplasm] + H+ [cytosol]
   Genes: k79_49_58

Methane metabolism
1. Formate dehydrogenase (FDH), EC 1.2.1.2
   Formate + NAD+ → CO2 + NADH  (cytosol)
   Genes: k79_63_83

Cholesterol metabolism
1. Farnesyltranstransferase (FRTT), EC 2.5.1.29
   Farnesyl diphosphate + Isopentenyl diphosphate → Geranylgeranyl diphosphate + Diphosphate  (cytosol)
   Genes: k79_2_84 or k79_49_118

Energy Production and Conversion
1. Glyceraldehyde-3-phosphate dehydrogenase (GAPD_1)
   Glyceraldehyde 3-phosphate + NAD+ + Phosphate → 3-Phospho-D-glyceroyl phosphate + NADH + H+  (cytosol)
   Genes: k79_49_7
2. D-ribulokinase (reversible) (RBK_Dr_1)
   ATP + D-Ribulose → ADP + D-Ribulose 5-phosphate + H+  (cytosol)

Lysine degradation
1. GCDH
   Glutaryl-CoA mitochondria ⇌ Crotonoyl-CoA + CO2 + H+  (cytosol)
2. OGDE1
   2 Oxoadipate + Lipoamide + H+ → S-Glutaryldihydrolipoamide + CO2  (cytosol)

Glucan Metabolism
1. Glucan hydrolysis by beta-1,4- and beta-1,3 glucosidase (GLS)
   Beta-1,3/1,4-glucan (Barley, n=4, Glc beta1->3,4 Glc) + 3 H2O → 4 D-Glucose  (cytosol)
   Genes: k79_45_4 or k79_45_7
2. Glucan hydrolysis by beta-1,4- and beta-1,3 glucosidase (GLS2)
   Beta-1,3/1,4-glucan (Barley, n=6, Glc beta1->3,4 Glc) + 5 H2O → 6 D-Glucose  (cytosol)
   Genes: k79_45_4 or k79_45_7

Putative Transporters
1. 4-aminobutyrate/glutamate antiport (GLUABUTt7)
   4-Aminobutanoate [cytosol] + L-Glutamate [extracellular space] ⇌ 4-Aminobutanoate [extracellular space] + L-Glutamate [cytosol]
   Genes: k79_65_68

Sulfite metabolism
1. 3-Mercaptopyruvate:Cyanide Sulfurtransferase (HMR_6515)
   Mercaptopyruvate + Sulfite → Pyruvate + Thiosulfate  (cytosol)

Citrate cycle (TCA cycle)
1. Isocitrate dehydrogenase (NAD) (ICDHx), EC 1.1.1.286, 1.1.1.41
   Isocitrate + NAD+ ⇌ 2-Oxoglutarate + CO2 + NADH  (cytosol)
   Genes: k79_65_21

Lipids
1. B-ketoacyl synthetase (n-C14:0) (KAS2), EC 2.3.1.41
   Acetyl-CoA + 17 H+ + 6 Malonyl CoA + 12 NADPH → 6 CO2 + 7 CoA + 5 H2O + 12 NADP+ + Tetradecanoate (n-C14:0)  (cytosol)
   Genes: k79_36_75

Fatty acid elongation
1. B-ketoacyl synthetase (palmitate, n-C16:0) (KAS8), EC 2.3.1.41, 2.3.1.85
   Acetyl-CoA + 20 H+ + 7 Malonyl CoA + 14 NADPH → 7 CO2 + 8 CoA + 6 H2O + Hexadecanoate (n-C16:0) + 14 NADP+  (cytosol)
   Genes: k79_36_75

L-alpha-aminoadipic acid (L-AAA) biosynthesis
1. R00457 (LAT)
   2-Oxoglutarate + L-Lysine ⇌ L 2 Aminoadipate 6 semialdehyde + L-Glutamate  (cytosol)

Laminarine Metabolism
1. Laminaribiase (LMN2)
   H2O + Laminaribiose → 2 D-Glucose  (cytosol)
   Genes: k79_45_4 or k79_45_7

Terpenoid backbone biosynthesis
1. MECDPDH4E
   2-C-methyl-D-erythritol 2,4-cyclodiphosphate + Reduced ferredoxin + H+ ⇌ Oxidized ferredoxin + 1-hydroxy-2-methyl-2-(E)-butenyl 4-diphosphate + H2O  (cytosol)
   Genes: k79_49_121
2. 2C-methyl-D-erythritol 2,4 cyclodiphosphate dehydratase (MECDPDH_syn)
   2-C-methyl-D-erythritol 2,4-cyclodiphosphate + NADPH → 1-hydroxy-2-methyl-2-(E)-butenyl 4-diphosphate + H2O + NADP+  (cytosol)
   Genes: k79_49_121

Cysteine and methionine metabolism
1. METRR
   L-Methionine ⇌ D-Methionine  (cytosol)

Mannitol Metabolism
1. Mannitol dehydrogenase (fructose) (MNLDH2), EC 1.1.1.11, 1.1.1.67
   D-Mannitol + NAD+ → D-Fructose + H+ + NADH  (cytosol)
   Genes: k79_63_76
2. Mannitol dehydrogenase (MNLDHr), EC 1.1.1.255
   D-Mannitol + NAD+ ⇌ H+ + D-Mannose + NADH  (cytosol)
   Genes: k79_63_76

Cofactor biosynthesis: Folate biosynthesis
1. 5, 10 methylenetetrahydrofolate reductase NADPH (MTHFR3_1), EC 1.5.1.20
   2 H+ + 5,10-Methylenetetrahydrofolate + NADPH → 5-Methyltetrahydrofolate + NADP+  (cytosol)
   Genes: k79_61_56

Nicotinate and nicotinamide metabolism
1. NAPRTase (rev) (NAPRT), EC 2.4.2.11
   H+ + Nicotinate + 5-Phospho-alpha-D-ribose 1-diphosphate ⇌ Nicotinate D-ribonucleotide + Diphosphate  (cytosol)
   Genes: k79_63_162
2. L-aspartate oxidase (ASPO2y), EC 1.4.1.21
   L-Aspartate + NADP+ → 2 H+ + Iminoaspartate + NADPH  (cytosol)

beta-Alanine metabolism
1. Nalpha-(beta-alanyl)-L-histidine hydrolase IR (NBAHH_ir)
   L-Carnosine + H2O → Beta-Alanine + L-Histidine  (cytosol)
   Genes: k79_36_84

Other
1. Ammomnium proton dissociation (NH3c)
   H+ + Ammonia ⇌ Ammonium  (cytosol)
   Genes: none (spontaneous)

NO3 transport
1. Nitrate transport, extracellular (NO3t)
   Nitrate [extracellular space] ⇌ Nitrate [cytosol]

Biomass and maintenance functions
1. Nucleoside-triphosphatase (ATP) (NTP1), EC 3.6.1.15, 3.6.1.3, 3.6.1.5, 3.6.1.8, 3.6.3.1, 3.6.3.10, 3.6.3.11, 3.6.3.12, 3.6.3.14, 3.6.3.15, 3.6.3.16, 3.6.3.17, 3.6.3.18, 3.6.3.19, 3.6.3.2, 3.6.3.20, 3.6.3.21, 3.6.3.22, 3.6.3.23, 3.6.3.24, 3.6.3.25, 3.6.3.26, 3.6.3.27, 3.6.3.28, 3.6.3.29, 3.6.3.3, 3.6.3.30, 3.6.3.31, 3.6.3.32, 3.6.3.33, 3.6.3.34, 3.6.3.35, 3.6.3.36, 3.6.3.37, 3.6.3.38, 3.6.3.39, 3.6.3.4, 3.6.3.40, 3.6.3.41, 3.6.3.42, 3.6.3.43, 3.6.3.44, 3.6.3.46, 3.6.3.47, 3.6.3.48, 3.6.3.49, 3.6.3.5, 3.6.3.50, 3.6.3.51, 3.6.3.52, 3.6.3.53, 3.6.3.54, 3.6.3.6, 3.6.3.7, 3.6.3.8, 3.6.3.9, 3.6.4.1, 3.6.4.10, 3.6.4.11, 3.6.4.12, 3.6.4.13, 3.6.4.2, 3.6.4.3, 3.6.4.4, 3.6.4.5, 3.6.4.6, 3.6.4.7, 3.6.4.8, 3.6.4.9
   ATP + H2O → ADP + H+ + Phosphate  (cytosol)
   Genes: k79_5_29
2. ATP maintenance requirement (ATPM), EC 3.6.1.15, 3.6.1.3, 3.6.1.5
   ATP + H2O → ADP + H+ + Phosphate  (cytosol)

ORN transport
1. Ornithine transport via ABC system (ORNabc), EC 3.6.3.21
   ATP [cytosol] + H2O [cytosol] + Ornithine [extracellular space] → ADP [cytosol] + H+ [cytosol] + Ornithine [cytosol] + Phosphate [cytosol]
   Genes: k79_61_329

Vitamin B6 metabolism
1. P52O
   2-Oxoglutarate + Pyridoxamine 5'-phosphate → D-Glutamate + Pyridoxal 5'-phosphate  (cytosol)

Aromatic Acid Breakdown
1. Phenylacetic acid transport via outer membrane porin (PACt1)
   Phenylacetic acid [extracellular space] ⇌ Phenylacetic acid [periplasm]

TCA cycle
1. Pyruvate carboxylase (PC), EC 6.4.1.1
   ATP + Bicarbonate + Pyruvate → ADP + H+ + Oxaloacetate + Phosphate  (cytosol)
   Genes: k79_63_136
2. Pyruvate dehydrogenase (dihydrolipoamide dehydrogenase) reversible (PDHcr), EC 1.8.1.4
   Dihydrolipoamide + NAD+ → H+ + Lipoamide + NADH  (cytosol)
   Genes: k79_36_82

Phenylalanine metabolism
1. Phenethylamine oxidase (PEAMNO), EC 1.4.3.21, 1.4.3.22, 1.4.3.4, 1.4.3.6
   H2O + O2 + Phenethylamine → Hydrogen peroxide + Ammonium + Phenylacetaldehyde  (cytosol)

Pyruvate metabolism/TCA Reactions
1. Phosphoenolpyruvate carboxylase (PEPC)
   Bicarbonate + Phosphoenolpyruvate → Oxaloacetate + Phosphate  (cytosol)
   Genes: k79_5_88

Calvin cycle/Pentose phosphate pathway
1. Phosphoketolase (fructose-6-phosphate utilizing) (PKETF)
   D-Fructose 6-phosphate + Phosphate → Acetyl phosphate + D-Erythrose 4-phosphate + H2O  (cytosol)
   Genes: k79_61_130

Propanoate metabolism
1. Propionyl-CoA carboxylase (PPCOAC), EC 6.4.1.3
   ATP + Bicarbonate + Propanoyl-CoA → ADP + H+ + (S)-Methylmalonyl-CoA + Phosphate  (cytosol)
   Genes: k79_63_135 or (k79_63_135 and k79_63_136)

Inorganic polyphosphates metabolism
1. Polyphosphate utilization  GDP dependent (PPK50_B)
   47 GDP + Polyphosphate 50 → 47 GTP + Inorganic triphosphate  (cytosol)
   Genes: k79_63_259
2. Polyphosphate kinase  PolyP synthesis (PPK50r)
   47 ATP + Inorganic triphosphate ⇌ 47 ADP + Polyphosphate 50  (cytosol)
   Genes: k79_63_259

CoA Biosynthesis
1. 4'-Phosphopantothenate:L-cysteine ligase (PPNCL3), EC 6.3.2.5
   D-4'-Phosphopantothenate + ATP + L-Cysteine → N-((R)-4-Phosphopantothenoyl)-L-cysteine + AMP + H+ + Diphosphate  (cytosol)
   Genes: k79_61_353

Translation
1. Pseudouridylate synthase (PSUDS)
   Alpha-D-Ribose 5-phosphate + Uracil → H2O + Pseudouridine 5 phosphate  (cytosol)
   Genes: k79_49_68 or k79_61_357

Raffinose Metabolism
1. Raffinose hydrolyzing enzyme (RAFH), EC 3.2.1.26
   H2O + Raffinose → D-Fructose + Melibiose  (cytosol)
   Genes: k79_49_102

Alternate Carbon source
1. Raffinose hydrolase (RAFHpp), EC 3.2.1.26
   H2O + Raffinose → D-Fructose + Melibiose  (periplasm)
   Genes: k79_49_102

Oxidoreduction of electron transfer metabolites
1. Succinyl-coA reductase (NADPH) (SSCOARy), EC 1.2.1.76
   H+ + NADPH + Succinyl-CoA ⇌ CoA + NADP+ + Succinic semialdehyde  (cytosol)
   Genes: k79_63_72

MAL transport
1. SUCMALt
   L-Malate [cytosol] + Succinate [extracellular space] ⇌ L-Malate [extracellular space] + Succinate [cytosol]

Sulfur Cysteine and methionine metabolism
1. Ferredoxin-sulfite reductase (SULR_syn), EC 1.8.7.1
   6 Reduced ferredoxin + 8 H+ + Sulfite → 6 Oxidized ferredoxin + 3 H2O + Hydrogen sulfide  (cytosol)

Thiamin Biosynthesis
1. THZSN
   L-Cysteine + 1-deoxy-D-xylulose + L-Tyrosine → 4-Hydroxy-benzyl alcohol + 4-Methyl-5-(2-hydroxyethyl)-thiazole + CO2 + H2O + 2 H+ + Ammonium + Pyruvate  (cytosol)
   Genes: k79_5_149

Tryptophan metabolism
1. Tryptophan transaminase (TRPTA), EC 2.6.1.27
   2-Oxoglutarate + L-Tryptophan ⇌ L-Glutamate + Indolepyruvate  (cytosol)
   Genes: k79_28_1 or k79_45_24 or k79_63_145 or k79_63_198

Aminosugar metabolism
1. UDP-N-acetyl-D-glucosamine 2-epimerase (Hydrolysis) (UAG2EMA), EC 3.2.1.183, 5.1.3.14, 5.1.3.7
   H2O + UDP-N-acetyl-D-glucosamine ⇌ N-Acetyl-D-mannosamine + H+ + UDP  (cytosol)
   Genes: k79_23_36
2. UDP-N-acetylglucosamine 4-epimerase (UAG4Ei), EC 5.1.3.2, 5.1.3.7
   UDP-N-acetyl-D-glucosamine ⇌ UDP-N-acetyl-D-galactosamine  (cytosol)
   Genes: k79_23_84

Peptidoglycan Metabolism
1. UDP-N-acetylglucosamine-N-acetylmuramyl-(pentapeptide)pyrophosphoryl-undecaprenol N-acetylglucosamine transferase (UAGPT2), EC 2.4.1.227
   Undecaprenyl-diphospho-N-acetylmuramoyl-L-alanyl-gamma-D-glutamyl-L-lysyl-D-alanyl-D-alanine + UDP-N-acetyl-D-glucosamine → H+ + Undecaprenyl-diphospho-N-acetylmuramoyl-(N-acetylglucosamine)-L-alanyl-gamma-D-glutamyl-L-lysyl-D-alanyl-D-alanine + UDP  (cytosol)
   Genes: k79_49_28

Channel-type facilitator
1. Cation Diffusion Facilitator (Cdf) Tcdb:2.A.4.2.3 (r2465_1)
   Zinc [extracellular space] → Zinc [cytosol]
   Genes: k79_36_3

Coenzymes and prosthetic groups
1. 4 amino 5 hydroxymethyl 2 methylpyrimidine synthetase (AHMMPS_1)
   5-amino-1-(5-phospho-D-ribosyl)imidazole + H2O → 4-Amino-5-hydroxymethyl-2-methylpyrimidine + Glycolaldehyde + 0.5 O2 + Phosphate  (cytosol)

ROS Detoxification
1. Catalase (CAT), EC 1.11.1.21, 1.11.1.6
   2 Hydrogen peroxide → 2 H2O + O2  (cytosol)